RA6 (SystemsBioinformatics/pub-data): Pantothenate and CoA biosynthesis
Organism: Pseudomonas putida KT2440
15 reactions and 16 genes.

- 2 Pyruvate → CO2 + 2-Acetolactate in the system. pyruvate:pyruvate acetaldehydetransferase (decarboxylating); (EC 2.2.1.6), encoded by PP_4680 or PP_1157 or PP_3365 or PP_4679.
- NADPH + H+ + 2-Acetolactate → NADP+ + 2,3-Dihydroxy-3-methylbutanoate in the system. 2,3-Dihydroxy-3-methylbutanoate:NADP+ oxidoreductase (isomerizing) (EC 1.1.1.86), encoded by PP_4678.
- 2,3-Dihydroxy-3-methylbutanoate → H2O + 3-Methyl-2-oxobutanoic acid in the system. 2,3-Dihydroxy-3-methylbutanoate hydro-lyase (EC 4.2.1.9), encoded by PP_5128.
- H2O + 3-Methyl-2-oxobutanoic acid + 5,10-Methylenetetrahydrofolate ⇌ Tetrahydrofolate + 2-Dehydropantoate in the system. 5,10-Methylenetetrahydrofolate:3-methyl-2-oxobutanoate hydroxymethyltransferase (EC 2.1.2.11), encoded by PP_4699.
- NADP+ + (R)-Pantoate ⇌ NADPH + H+ + 2-Dehydropantoate in the system. (R)-Pantoate:NADP+ 2-oxidoreductase (EC 1.1.1.169), encoded by PP_2998 or PP_1351 or PP_2325.
- H2O + Acyl-carrier protein → Pantetheine 4'-phosphate + Apo-[acyl-carrier-protein] in the system. [Acyl-carrier-protein] 4'-pantetheine-phosphohydrolase (EC 3.1.4.14), encoded by PP_0922.
- ATP + Pantetheine 4'-phosphate ⇌ Diphosphate + Dephospho-CoA in the system. ATP:pantetheine-4'-phosphate adenylyltransferase (EC 2.7.7.3), encoded by PP_5123.
- ATP + Dephospho-CoA ⇌ ADP + CoA in the system. ATP:dephospho-CoA 3'-phosphotransferase (EC 2.7.1.24), encoded by PP_0631.
- H2O + Dephospho-CoA ⇌ AMP + Pantetheine 4'-phosphate in the system. Dephospho-CoA nucleotidohydrolase (EC 3.6.1.9), encoded by PP_1657.
- (R)-4'-Phosphopantothenoyl-L-cysteine ⇌ CO2 + Pantetheine 4'-phosphate in the system. N-[(R)-4'-Phosphopantothenoyl]-L-cysteine carboxy-lyase (EC 4.1.1.36), encoded by PP_5285.
- ATP + Pantetheine → ADP + Pantetheine 4'-phosphate in the system. ATP:pantothenate 4'-phosphotransferase (EC 2.7.1.33, 2.7.1.34), encoded by PP_0438.
- ATP + Pantothenate ⇌ ADP + D-4'-Phosphopantothenate in the system. ATP:pantothenate 4'-phosphotransferase (EC 2.7.1.33), encoded by PP_0438.
- ATP + L-Cysteine + D-4'-Phosphopantothenate ⇌ Diphosphate + AMP + (R)-4'-Phosphopantothenoyl-L-cysteine in the system. (R)-4'-Phosphopantothenate:L-cysteine ligase (EC 6.3.2.5), encoded by PP_5285.
- CTP + L-Cysteine + D-4'-Phosphopantothenate ⇌ Diphosphate + CMP + (R)-4'-Phosphopantothenoyl-L-cysteine in the system. (R)-4'-Phosphopantothenate:L-cysteine ligase (EC 6.3.2.5), encoded by PP_5285.
- ATP + N-((R)-Pantothenoyl)-L-cysteine → ADP + (R)-4'-Phosphopantothenoyl-L-cysteine in the system. ATP:pantothenate 4'-phosphotransferase (EC 2.7.1.33), encoded by PP_0438.

Genes: PP_4680, PP_1157, PP_3365, PP_4679, PP_0631, PP_5128, PP_4699, PP_0922, PP_2998, PP_1351, PP_2325, PP_0438, PP_5123, PP_1657, PP_4678, PP_5285